Pyrimidine metabolism in an organism or community that the file does not name
Subsystem of SRR9220141.asm1 (Gibbons-Lab/2021_microbiome_course_data), a genome-scale metabolic model of an organism or community that the file does not name. It holds 8 reactions and 6 genes.
The model file names no subsystems; reactions are grouped by the subsystem or pathway that their identifiers have in BiGG, VMH, KEGG or MetaCyc, so a group may be only a fragment of its pathway.

1. DCMP deaminase, EC 3.5.4.12
   DCMP + H2O + H+ → DUMP + Ammonium  (cytosol)
   Genes: k141_166_34

2. Dihydropyrimidinase, EC 3.5.2.2
   5,6-dihydrouracil + H2O → N-Carbamoyl-beta-alanine + H+  (cytosol)
   Genes: k141_103_35

3. Pyrimidine-nucleoside phosphorylase (cytosine), EC 2.4.2.2
   Cytosine + Alpha-D-Ribose 1-phosphate ⇌ Cytidine + Phosphate  (cytosol)
   Genes: k141_182_23

4. ITP:cytidine 5'-phosphotransferase, EC 2.7.1.48
   Cytidine + ITP → CMP + H+ + IDP  (cytosol)
   Genes: k141_71_48

5. Pyruvate kinase(5), EC 2.7.1.40
   H+ + IDP + Phosphoenolpyruvate → ITP + Pyruvate  (cytosol)
   Genes: k141_34_1

6. Uridine kinase (ITP:Uridine), EC 2.7.1.48
   ITP + Uridine → H+ + IDP + UMP  (cytosol)
   Genes: k141_71_48

7. RNTR3_2
   CTP + Reduced FMN → DCTP + FMN C17H19N4O9P + H2O  (cytosol)
   Genes: k141_122_2

8. RNTR4_2
   Reduced FMN + UTP → DUTP + FMN C17H19N4O9P + H2O  (cytosol)
   Genes: k141_122_2

Genes: k141_166_34, k141_103_35, k141_71_48, k141_34_1, k141_182_23, k141_122_2